Shigella flexneri 2a str. 2457T SEED model (ModelSEED/ProjectNotebooks): Methylglyoxal Metabolism
Organism: Shigella flexneri 2a str. 2457T
4 reactions and 5 genes.

1. (R)-S-Lactoylglutathione methylglyoxal-lyase (isomerizing) (rxn01834), EC 4.4.1.5
   (R)-S-Lactoylglutathione <=> GSH + 2-Oxopropanal  (cytosol)
   Genes: peg.1596

2. (S)-lactaldehyde:NAD+ oxidoreductase (rxn01053), EC 1.2.1.22
   H2O + NAD + L-Lactaldehyde <=> NADH + 2 H+ + L-Lactate  (cytosol)
   Genes: peg.1316 or peg.3563

3. S-(2-Hydroxyacyl)glutathione hydrolase (rxn01274), EC 3.1.2.6
   H2O + (R)-S-Lactoylglutathione => GSH + H+ + D-Lactate  (cytosol)
   Genes: peg.193

4. Glycerone-phosphate phospho-lyase (rxn00748), EC 4.2.3.3
   Glycerone-phosphate => Phosphate + H+ + 2-Oxopropanal  (cytosol)
   Genes: peg.931

Genes: peg.1596, peg.1316, peg.3563, peg.193, peg.931